One subsystem of EMBL GEMs Corynebacterium jeikeium FDAARGOS 328, a genome-scale metabolic model of Corynebacterium jeikeium FDAARGOS 328: 6 reactions.
The model file names no subsystems; reactions are grouped by the subsystem or pathway that their identifiers have in BiGG, VMH, KEGG or MetaCyc, so a group may be only a fragment of its pathway.

reaction | equation | compartment | EC | gene rule | PMID
3-methylbutanoic acid transport via diffusion (extracellular to periplasm) | 3-Methylbutanoic acid [extracellular space] <-> 3-Methylbutanoic acid [periplasm] | several | - | - | -
3OXOADPt LPAREN ex RPAREN | 3-Oxoadipate [extracellular space] <-> 3-Oxoadipate [periplasm] | several | - | - | -
Arsenate transporter (extracellular to periplasm) | Arsenate [extracellular space] <-> Arsenate [periplasm] | several | - | - | -
4-hydroxyphenylacetate transport via diffusion (extracellular to periplasm) | 4-Hydroxyphenylacetate [extracellular space] <-> 4-Hydroxyphenylacetate [periplasm] | several | - | - | -
Octadecanoate transport via facilitated irreversible diffusion (extracellular to periplasm) | Octadecanoate (n-C18:0) [extracellular space] -> Octadecanoate (n-C18:0) [periplasm] | several | - | - | -
Protoheme transport irreversible out via diffusion (periplasm to extracellular) | Protoheme [periplasm] -> Protoheme [extracellular space] | several | - | - | -

Subsystem: Transport, Outer Membrane